Pathway: Nucleotide metabolism - Saccharibacillus brassicae
KEGG pathway saca01232
Organism: Saccharibacillus brassicae (Prokaryotes > Bacteria > Bacilli > Saccharibacillus)
Projected from a reference pathway through KEGG orthologs, so not all of it need apply to this organism.
Class: Pathway map

## Deoxyribonucleotide biosynthesis, ADP/GDP/CDP/UDP => dATP/dGTP/dCTP/dUTP (module M00053, complete in this genome)
1) ADP => dADP. dADP + Thioredoxin disulfide + H2O <=> Thioredoxin + ADP (R02017, EC 1.17.4.1). Catalysed by ribonucleoside-diphosphate reductase alpha chain: nrdE (FFV09_16110); ribonucleoside-diphosphate reductase beta chain: nrdF (FFV09_16105).
2) dADP <=> dATP. ATP + dADP <=> ADP + dATP (R01137, EC 2.7.4.6). Catalysed by nucleoside-diphosphate kinase: FFV09_00740.
3) New starting compound: GDP => dGDP. dGDP + Thioredoxin disulfide + H2O <=> GDP + Thioredoxin (R02019, EC 1.17.4.1). Catalysed by ribonucleoside-diphosphate reductase alpha chain: nrdE; ribonucleoside-diphosphate reductase beta chain: nrdF.
4) dGDP <=> dGTP. ATP + dGDP <=> ADP + dGTP (R01857, EC 2.7.4.6). Catalysed by nucleoside-diphosphate kinase: FFV09_00740.
5) New starting compound: CDP => dCDP. dCDP + Thioredoxin disulfide + H2O <=> Thioredoxin + CDP (R02024, EC 1.17.4.1). Catalysed by ribonucleoside-diphosphate reductase alpha chain: nrdE; ribonucleoside-diphosphate reductase beta chain: nrdF.
6) dCDP <=> dCTP. ATP + dCDP <=> ADP + dCTP (R02326, EC 2.7.4.6). Catalysed by nucleoside-diphosphate kinase: FFV09_00740.
7) New starting compound: UDP <=> dUDP. dUDP + Thioredoxin disulfide + H2O <=> Thioredoxin + UDP (R02018, EC 1.17.4.1). Catalysed by ribonucleoside-diphosphate reductase alpha chain: nrdE; ribonucleoside-diphosphate reductase beta chain: nrdF.
8) dUDP <=> dUTP. ATP + dUDP <=> ADP + dUTP (R02331, EC 2.7.4.6). Catalysed by nucleoside-diphosphate kinase: FFV09_00740.

## Pyrimidine deoxyribonucleotide biosynthesis, UDP => dTTP (module M00938, complete in this genome)
1) UDP <=> dUDP. Reaction R02018 (nrdE, nrdF), as in step 7 of module M00053.
2) dUDP <=> dUTP. Reaction R02331 (FFV09_00740), as in step 8 of module M00053.
3) dUTP => dUMP. dUTP + H2O <=> dUMP + Diphosphate (R02100, EC 3.6.1.23). Catalysed by dUTP diphosphatase: FFV09_19830.
4) dUMP => dTMP. dUMP + 5,10-Methylenetetrahydrofolate <=> Dihydrofolate + dTMP (R02101, EC 2.1.1.45). Catalysed by thymidylate synthase: FFV09_22565.
5) dTMP => dTDP. ATP + dTMP <=> ADP + dTDP (R02094, EC 2.7.4.9). Catalysed by dTMP kinase: FFV09_10700.
6) dTDP <=> dTTP. ATP + dTDP <=> ADP + dTTP (R02093, EC 2.7.4.6). Catalysed by nucleoside-diphosphate kinase: FFV09_00740.

## Guanine ribonucleotide biosynthesis, IMP => GDP,GTP (module M00050, complete in this genome)
1) IMP => Xanthosine 5'-phosphate. IMP + NAD+ + H2O <=> Xanthosine 5'-phosphate + NADH + H+ (R01130, EC 1.1.1.205). Catalysed by IMP dehydrogenase: guaB (FFV09_11020).
2) Xanthosine 5'-phosphate => GMP. ATP + Xanthosine 5'-phosphate + Ammonia <=> AMP + Diphosphate + GMP (R01230, EC 6.3.5.2). Catalysed by GMP synthase (glutamine-hydrolysing): guaA (FFV09_14100). Alternatively: ATP + Xanthosine 5'-phosphate + L-Glutamine + H2O <=> AMP + Diphosphate + GMP + L-Glutamate (R01231, EC 6.3.5.2). Catalysed by GMP synthase (glutamine-hydrolysing): guaA.
3) GMP <=> GDP. ATP + GMP <=> ADP + GDP (R00332, EC 2.7.4.8). Catalysed by guanylate kinase: FFV09_01965, FFV09_09220.
4) GDP <=> GTP. ATP + GDP <=> ADP + GTP (R00330, EC 2.7.4.6). Catalysed by nucleoside-diphosphate kinase: FFV09_00740.

## Pyrimidine ribonucleotide biosynthesis, UMP => UDP/UTP,CDP/CTP (module M00052, complete in this genome)
1) UMP <=> UDP. ATP + UMP <=> ADP + UDP (R00158, EC 2.7.4.22). Catalysed by uridylate kinase: FFV09_19730.
2) UDP <=> UTP. ATP + UDP <=> ADP + UTP (R00156, EC 2.7.4.6). Catalysed by nucleoside-diphosphate kinase: FFV09_00740.
3) UTP => CTP. ATP + UTP + Ammonia <=> ADP + Orthophosphate + CTP (R00571, EC 6.3.4.2). Catalysed by CTP synthase: FFV09_11115. Alternatively: ATP + UTP + L-Glutamine + H2O <=> ADP + Orthophosphate + CTP + L-Glutamate (R00573, EC 6.3.4.2). Catalysed by CTP synthase: FFV09_11115.
4) CTP <=> CDP. ATP + CDP <=> ADP + CTP (R00570, EC 2.7.4.6). Catalysed by nucleoside-diphosphate kinase: FFV09_00740.

## Adenine ribonucleotide biosynthesis, IMP => ADP,ATP (module M00049, complete in this genome)
1) IMP => N6-(1,2-Dicarboxyethyl)-AMP. GTP + IMP + L-Aspartate <=> GDP + Orthophosphate + N6-(1,2-Dicarboxyethyl)-AMP (R01135, EC 6.3.4.4). Catalysed by adenylosuccinate synthase: FFV09_10465.
2) N6-(1,2-Dicarboxyethyl)-AMP => AMP. N6-(1,2-Dicarboxyethyl)-AMP <=> Fumarate + AMP (R01083, EC 4.3.2.2). Catalysed by adenylosuccinate lyase: purB (FFV09_14225).
3) AMP <=> ADP. ATP + AMP <=> 2 ADP (R00127, EC 2.7.4.3). Catalysed by adenylate kinase: FFV09_07595.
4) ADP <=> ATP. ATP + NDP <=> ADP + Nucleoside triphosphate (R00331, EC 2.7.4.6). Catalysed by nucleoside-diphosphate kinase: FFV09_00740.

## Adenine ribonucleotide degradation, AMP => Urate (module M00958, partly present)
1) AMP => IMP. Reaction R00181. No gene is listed for this step.
2) IMP => Inosine. IMP + H2O <=> Inosine + Orthophosphate (R01126, EC 3.1.3.5). Catalysed by 5'-nucleotidase: FFV09_20655.
3) From the substrate of step 1: AMP => Adenosine. AMP + H2O <=> Adenosine + Orthophosphate (R00183, EC 3.1.3.5). Catalysed by 5'-nucleotidase: FFV09_20655.
4) Adenosine => Inosine. Adenosine + H2O <=> Inosine + Ammonia (R01560, EC 3.5.4.4). Catalysed by adenosine deaminase: add (FFV09_12480); purine-nucleoside/S-methyl-5'-thioadenosine phosphorylase / adenosine deaminase: pgeF (FFV09_02760).
5) Inosine <=> Hypoxanthine. Inosine + Orthophosphate <=> Hypoxanthine + alpha-D-Ribose 1-phosphate (R01863, EC 2.4.2.1). Catalysed by purine-nucleoside phosphorylase: FFV09_01035, FFV09_12965; purine-nucleoside phosphorylase: deoD (FFV09_04265); purine-nucleoside/S-methyl-5'-thioadenosine phosphorylase / adenosine deaminase: pgeF.
6) Hypoxanthine => Xanthine. Reaction R01768 or R01769. No gene is listed for this step.
7) Xanthine => Urate. Reaction R02103 or R02107. No gene is listed for this step.

## Guanine ribonucleotide degradation, GMP => Urate (module M00959, partly present)
1) GMP => Guanosine. GMP + H2O <=> Guanosine + Orthophosphate (R01227, EC 3.1.3.5). Catalysed by 5'-nucleotidase: FFV09_20655.
2) Guanosine <=> Guanine. Guanosine + Orthophosphate <=> Guanine + alpha-D-Ribose 1-phosphate (R02147, EC 2.4.2.1). Catalysed by purine-nucleoside phosphorylase: FFV09_01035, FFV09_12965; purine-nucleoside phosphorylase: deoD; purine-nucleoside/S-methyl-5'-thioadenosine phosphorylase / adenosine deaminase: pgeF.
3) Guanine => Xanthine. Reaction R01676. No gene is listed for this step.
4) Xanthine => Urate. Reaction R02103 or R02107. No gene is listed for this step.

## Further reactions
- Adenine <=> AMP. AMP + Diphosphate <=> Adenine + 5-Phospho-alpha-D-ribose 1-diphosphate (R00190, EC 2.4.2.7). Catalysed by adenine phosphoribosyltransferase: FFV09_03810.
- Hypoxanthine => IMP. IMP + Diphosphate <=> Hypoxanthine + 5-Phospho-alpha-D-ribose 1-diphosphate (R01132, EC 2.4.2.8). Catalysed by hypoxanthine phosphoribosyltransferase: hpt (FFV09_10860).
- dGTP => Deoxyguanosine. dGTP + H2O <=> Deoxyguanosine + Triphosphate (R01856, EC 3.1.5.1). Catalysed by dGTPase: dgt (FFV09_16550).
- Deoxyguanosine => dGMP. ATP + Deoxyguanosine <=> ADP + dGMP (R01967, EC 2.7.1.113). Catalysed by deoxyguanosine kinase: FFV09_15065.
- dGMP => Deoxyguanosine. dGMP + H2O <=> Deoxyguanosine + Orthophosphate (R01968, EC 3.1.3.5, 3.1.3.89). Catalysed by 5'-nucleotidase: FFV09_20655; 5'-deoxynucleotidase: FFV09_18025.
- Deoxyguanosine <=> Guanine. Deoxyguanosine + Orthophosphate <=> Guanine + 2-Deoxy-D-ribose 1-phosphate (R01969, EC 2.4.2.1). Catalysed by purine-nucleoside phosphorylase: FFV09_01035, FFV09_12965; purine-nucleoside phosphorylase: deoD.
- Guanine => GMP. GMP + Diphosphate <=> Guanine + 5-Phospho-alpha-D-ribose 1-diphosphate (R01229, EC 2.4.2.22, 2.4.2.8). Catalysed by hypoxanthine phosphoribosyltransferase: hpt; xanthine phosphoribosyltransferase: FFV09_13725, FFV09_18720.
- dGMP <=> dGDP. ATP + dGMP <=> ADP + dGDP (R02090, EC 2.7.4.8). Catalysed by guanylate kinase: FFV09_01965, FFV09_09220.
- Uracil => UMP. UMP + Diphosphate <=> Uracil + 5-Phospho-alpha-D-ribose 1-diphosphate (R00966, EC 2.4.2.9). Catalysed by uracil phosphoribosyltransferase: FFV09_08520; pyrimidine operon attenuation protein / uracil phosphoribosyltransferase: pyrR (FFV09_02705).
- UMP => Uridine. UMP + H2O <=> Uridine + Orthophosphate (R00963, EC 3.1.3.5). Catalysed by 5'-nucleotidase: FFV09_20655.
- Uridine => UMP. ATP + Uridine <=> ADP + UMP (R00964, EC 2.7.1.48). Catalysed by uridine kinase: FFV09_05475, FFV09_09600.
- Uridine => UMP. GTP + Uridine <=> GDP + UMP (R00968, EC 2.7.1.48). Catalysed by uridine kinase: FFV09_05475, FFV09_09600.
- Uridine <=> Uracil. Uridine + Orthophosphate <=> Uracil + alpha-D-Ribose 1-phosphate (R01876, EC 2.4.2.2). Catalysed by pyrimidine-nucleoside phosphorylase: FFV09_04270.
- CMP => Cytidine. CMP + H2O <=> Cytidine + Orthophosphate (R00511, EC 3.1.3.5). Catalysed by 5'-nucleotidase: FFV09_20655.
- Cytidine => CMP. ATP + Cytidine <=> ADP + CMP (R00513, EC 2.7.1.48). Catalysed by uridine kinase: FFV09_05475, FFV09_09600.
- CMP <=> CDP. ATP + CMP <=> ADP + CDP (R00512, EC 2.7.4.25). Catalysed by CMP/dCMP kinase: FFV09_00810.
- Cytidine => CMP. GTP + Cytidine <=> GDP + CMP (R00517, EC 2.7.1.48). Catalysed by uridine kinase: FFV09_05475, FFV09_09600.
- Cytidine => Uridine. Cytidine + H2O <=> Uridine + Ammonia (R01878, EC 3.5.4.5). Catalysed by cytidine deaminase: FFV09_02975, FFV09_04250.
- Cytidine <=> Cytosine. Cytidine + Orthophosphate <=> Cytosine + alpha-D-Ribose 1-phosphate (R02296, EC 2.4.2.2). Catalysed by pyrimidine-nucleoside phosphorylase: FFV09_04270.
- dCMP => dUMP. dCMP + H2O <=> dUMP + Ammonia (R01663, EC 3.5.4.12). Catalysed by dCMP deaminase: FFV09_03160.
- dUMP => dUDP. ATP + dUMP <=> ADP + dUDP (R02098, EC 2.7.4.9). Catalysed by dTMP kinase: FFV09_10700.
- dUMP => Deoxyuridine. dUMP + H2O <=> Deoxyuridine + Orthophosphate (R02102, EC 3.1.3.5, 3.1.3.89). Catalysed by 5'-nucleotidase: FFV09_20655; 5'-deoxynucleotidase: FFV09_18025.
- Deoxyuridine => dUMP. ATP + Deoxyuridine <=> ADP + dUMP (R02099, EC 2.7.1.21). Catalysed by thymidine kinase: FFV09_12920.
- dCMP => Deoxycytidine. dCMP + H2O <=> Deoxycytidine + Orthophosphate (R01664, EC 3.1.3.5, 3.1.3.89). Catalysed by 5'-nucleotidase: FFV09_20655; 5'-deoxynucleotidase: FFV09_18025.
- Deoxycytidine => dCMP. ATP + Deoxycytidine <=> ADP + dCMP (R01666, EC 2.7.1.74). Catalysed by deoxyadenosine/deoxycytidine kinase: FFV09_15070.
- dCMP <=> dCDP. ATP + dCMP <=> ADP + dCDP (R01665, EC 2.7.4.25). Catalysed by CMP/dCMP kinase: FFV09_00810.
- Deoxycytidine => Deoxyuridine. Deoxycytidine + H2O <=> Deoxyuridine + Ammonia (R02485, EC 3.5.4.5). Catalysed by cytidine deaminase: FFV09_02975, FFV09_04250.
- dTMP => Thymidine. dTMP + H2O <=> Thymidine + Orthophosphate (R01569, EC 3.1.3.5, 3.1.3.89). Catalysed by 5'-nucleotidase: FFV09_20655; 5'-deoxynucleotidase: FFV09_18025.
- Thymidine => dTMP. ATP + Thymidine <=> ADP + dTMP (R01567, EC 2.7.1.21). Catalysed by thymidine kinase: FFV09_12920.
- Thymidine <=> Thymine. Thymidine + Orthophosphate <=> Thymine + 2-Deoxy-D-ribose 1-phosphate (R01570, EC 2.4.2.2). Catalysed by pyrimidine-nucleoside phosphorylase: FFV09_04270.
- dTTP => dTMP. dTTP + H2O <=> dTMP + Diphosphate (R11323, EC 3.6.1.-). Catalysed by nucleoside triphosphate pyrophosphatase: maf (FFV09_04015).
- Adenosine <=> Adenine. Adenosine + Orthophosphate <=> Adenine + alpha-D-Ribose 1-phosphate (R01561, EC 2.4.2.1). Catalysed by purine-nucleoside phosphorylase: FFV09_01035, FFV09_12965; purine-nucleoside phosphorylase: deoD; purine-nucleoside/S-methyl-5'-thioadenosine phosphorylase / adenosine deaminase: pgeF.
- Xanthine => Xanthosine 5'-phosphate. Xanthosine 5'-phosphate + Diphosphate <=> Xanthine + 5-Phospho-alpha-D-ribose 1-diphosphate (R02142, EC 2.4.2.22, 2.4.2.8). Catalysed by hypoxanthine phosphoribosyltransferase: hpt; xanthine phosphoribosyltransferase: FFV09_13725, FFV09_18720.
- Xanthosine 5'-phosphate => Xanthosine. Xanthosine 5'-phosphate + H2O <=> Xanthosine + Orthophosphate (R02719, EC 3.1.3.5). Catalysed by 5'-nucleotidase: FFV09_20655.
- Xanthosine <=> Xanthine. Xanthosine + Orthophosphate <=> Xanthine + alpha-D-Ribose 1-phosphate (R02297, EC 2.4.2.1). Catalysed by purine-nucleoside phosphorylase: FFV09_01035, FFV09_12965; purine-nucleoside phosphorylase: deoD.
- ATP => dATP. ATP + Formate <=> dATP + CO2 + H2O (R11634, EC 1.1.98.6). Catalysed by ribonucleoside-triphosphate reductase (formate): FFV09_13485.
- GTP => dGTP. GTP + Formate <=> dGTP + CO2 + H2O (R11633, EC 1.1.98.6). Catalysed by ribonucleoside-triphosphate reductase (formate): FFV09_13485.
- UTP => UMP. UTP + H2O <=> UMP + Diphosphate (R00662, EC 3.6.1.-). Catalysed by nucleoside triphosphate pyrophosphatase: maf.
- UTP => dUTP. UTP + Formate <=> dUTP + CO2 + H2O (R11635, EC 1.1.98.6). Catalysed by ribonucleoside-triphosphate reductase (formate): FFV09_13485.
- CTP => CMP. CTP + H2O <=> CMP + Diphosphate (R00515, EC 3.6.1.-). Catalysed by nucleoside triphosphate pyrophosphatase: maf.
- CTP => dCTP. CTP + Formate <=> dCTP + CO2 + H2O (R11636, EC 1.1.98.6). Catalysed by ribonucleoside-triphosphate reductase (formate): FFV09_13485.
- XTP => Xanthosine 5'-phosphate. XTP + H2O <=> Xanthosine 5'-phosphate + Diphosphate (R02720, EC 3.6.1.66). Catalysed by XTP/dITP diphosphohydrolase: FFV09_05100.
- dIDP <=> dITP. ATP + dIDP <=> ADP + dITP (R03530, EC 2.7.4.6). Catalysed by nucleoside-diphosphate kinase: FFV09_00740.
- dITP => 2'-Deoxyinosine 5'-phosphate. dITP + H2O <=> 2'-Deoxyinosine 5'-phosphate + Diphosphate (R03531, EC 3.6.1.66). Catalysed by XTP/dITP diphosphohydrolase: FFV09_05100.
- 2'-Deoxyinosine 5'-phosphate => Deoxyinosine. 2'-Deoxyinosine 5'-phosphate + H2O <=> Deoxyinosine + Orthophosphate (R12958, EC 3.1.3.5, 3.1.3.89). Catalysed by 5'-nucleotidase: FFV09_20655; 5'-deoxynucleotidase: FFV09_18025.
- Deoxyinosine <=> Hypoxanthine. Deoxyinosine + Orthophosphate <=> Hypoxanthine + 2-Deoxy-D-ribose 1-phosphate (R02748, EC 2.4.2.1). Catalysed by purine-nucleoside phosphorylase: FFV09_01035, FFV09_12965; purine-nucleoside phosphorylase: deoD.
- IDP <=> ITP. ATP + IDP <=> ADP + ITP (R00722, EC 2.7.4.6). Catalysed by nucleoside-diphosphate kinase: FFV09_00740.
- dAMP <=> dADP. ATP + dAMP <=> ADP + dADP (R01547, EC 2.7.4.3). Catalysed by adenylate kinase: FFV09_07595.
- dAMP => Deoxyadenosine. dAMP + H2O <=> Deoxyadenosine + Orthophosphate (R02088, EC 3.1.3.5, 3.1.3.89). Catalysed by 5'-nucleotidase: FFV09_20655; 5'-deoxynucleotidase: FFV09_18025.
- Deoxyadenosine => dAMP. ATP + Deoxyadenosine <=> ADP + dAMP (R02089, EC 2.7.1.76). Catalysed by deoxyadenosine/deoxycytidine kinase: FFV09_15070.
- Deoxyadenosine => Deoxyinosine. Deoxyadenosine + H2O <=> Deoxyinosine + Ammonia (R02556, EC 3.5.4.4). Catalysed by adenosine deaminase: add.
- Deoxyadenosine <=> Adenine. Deoxyadenosine + Orthophosphate <=> Adenine + 2-Deoxy-D-ribose 1-phosphate (R02557, EC 2.4.2.1). Catalysed by purine-nucleoside phosphorylase: FFV09_01035, FFV09_12965; purine-nucleoside phosphorylase: deoD.

## Modules complete in this genome
- Adenine ribonucleotide biosynthesis, IMP => ADP,ATP (M00049)
- Guanine ribonucleotide biosynthesis, IMP => GDP,GTP (M00050)
- Pyrimidine ribonucleotide biosynthesis, UMP => UDP/UTP,CDP/CTP (M00052)
- Deoxyribonucleotide biosynthesis, ADP/GDP/CDP/UDP => dATP/dGTP/dCTP/dUTP (M00053)
- Pyrimidine deoxyribonucleotide biosynthesis, UDP => dTTP (M00938)
